COA SYNTHESIS in an organism or community that the file does not name
Subsystem of MegaModel for ASV00239 from 2 GCFs (ModelSEED/ProjectNotebooks), a genome-scale metabolic model of an organism or community that the file does not name. It holds 3 reactions and 3 genes.
The model file names no subsystems; reactions are grouped by the subsystem or pathway that their identifiers have in BiGG, VMH, KEGG or MetaCyc, so a group may be only a fragment of its pathway.

1. 2 dehydropantoate 2 reductase (DPRr), EC 1.1.1.169
   2-Dehydropantoate + proton + Nicotinamide adenine dinucleotide phosphate - reduced ⇌ (R)-Pantoate + Nicotinamide adenine dinucleotide phosphate  (cytosol)
   Genes: ADH66_RS04575

2. Phosphopantetheine Adenylyltransferase (Ec 2.7.7.3) (PTPAT)
   ATP + proton + Pantetheine 4-phosphate → Dephospho-CoA + Diphosphate  (cytosol)
   Genes: ADH66_RS13825

3. (R)-4-Phosphopantothenate:L-Cysteine Ligase Ec:6.3.2.5 (r0671)
   D-4-Phosphopantothenate + CTP + L-cysteine → N-((R)-4-Phosphopantothenoyl)-L-cysteine + CMP + proton + Diphosphate  (cytosol)
   Genes: ADH66_RS04655